EMBL GEMs Methylomonas koyamae JCM 16701: Alternate Carbon Metabolism
Organism: Methylomonas koyamae JCM 16701
27 reactions and 26 genes.
The model file names no subsystems; reactions are grouped by the subsystem or pathway that their identifiers have in BiGG, VMH, KEGG or MetaCyc, so a group may be only a fragment of its pathway.

1. Arabinose-5-phosphate isomerase (A5PISO), EC 5.3.1.13
   D-Ribulose 5-phosphate <=> D-Arabinose 5-phosphate  (cytosol)
   Genes: WP_054761367.1

2. Acetate-CoA ligase (ADP-forming) (ACCOAL), EC 6.2.1.13
   ATP + CoA + Propionate (n-C3:0) => ADP + Phosphate + Propanoyl-CoA  (cytosol)

3. N-acetylmuramate 6-phosphate hydrolase (ACM6PH), EC 4.2.1.126
   N-acetylmuramate 6-phosphate + H2O => N-Acetyl-D-glucosamine 6-phosphate + D-Lactate  (cytosol)

4. N-acetylglucosamine-6-phosphate deacetylase (AGDC), EC 3.5.1.25
   N-Acetyl-D-glucosamine 6-phosphate + H2O => Acetate + D-Glucosamine 6-phosphate  (cytosol)

5. 3,5-cyclic-nucleotide phosphodiesterase (CDGUNPD)
   H2O + Cyclic diguanosine monophosphate => H+ + 5-Phosphoguanylyl(3->5)guanosine  (cytosol)
   Genes: WP_054758282.1 or WP_054759858.1 or WP_054761711.1 or WP_054762066.1 or WP_054763181.1 or WP_054763806.1 or WP_082409614.1 or WP_082409695.1 or WP_082409814.1 or WP_082409876.1

6. Beta-fructofuranosidase (FFSD), EC 3.2.1.26
   H2O + Sucrose 6-phosphate => D-Fructose + D-Glucose 6-phosphate  (cytosol)

7. Xylose isomerase (XYLI2), EC 5.3.1.5
   D-Glucose <=> D-Fructose  (cytosol)

8. Phosphoglucomutase (PGMT), EC 5.4.2.5
   D-Glucose 1-phosphate <=> D-Glucose 6-phosphate  (cytosol)
   Genes: WP_054761657.1

9. Glycerol-3-phosphate dehydrogenase (NADP) (G3PD2), EC 1.1.1.94
   Glycerol 3-phosphate + NADP+ <=> Dihydroxyacetone phosphate + H+ + NADPH  (cytosol)
   Genes: WP_054758934.1

10. Glycolate oxidase (GLYCTO3)
   Glycolate + Menaquinone 8 => Glyoxylate + Menaquinol 8  (cytosol)

11. Glycolate oxidase (GLYCTO4)
   2-Demethylmenaquinone 8 + Glycolate => 2-Demethylmenaquinol 8 + Glyoxylate  (cytosol)

12. Hydroxypyruvate isomerase (HPYRI), EC 5.3.1.22
   Hydroxypyruvate <=> 2-Hydroxy-3-oxopropanoate  (cytosol)
   Genes: WP_054762127.1

13. Tartronate semialdehyde reductase (TRSARr), EC 1.1.1.60
   2-Hydroxy-3-oxopropanoate + H+ + NADH <=> (R)-Glycerate + NAD+  (cytosol)
   Genes: WP_054758913.1

14. Ketoinositol reductase (INOSR)
   Myo-Inositol + NADP+ <=> H+ + NADPH + 2-Inosose  (cytosol)
   Genes: WP_054761296.1

15. B-galactosidase (LACZ), EC 3.2.1.23
   H2O + Lactose => D-Galactose + D-Glucose  (cytosol)
   Genes: WP_054758765.1

16. Galactokinase (GALKr), EC 2.7.1.6
   ATP + D-Galactose <=> ADP + Alpha-D-Galactose 1-phosphate + H+  (cytosol)

17. B-galactosidase (LACZpp), EC 3.2.1.23
   H2O + Lactose => D-Galactose + D-Glucose  (periplasm)
   Genes: WP_054758765.1

18. Malate decarboxylating oxidoreductase (decarboxylating) (MALDDH), EC 1.1.1.83
   D-Malate + NAD+ => CO2 + NADH + Pyruvate  (cytosol)

19. 2-methylcitrate dehydratase (MCITD), EC 4.2.1.79
   2-Methylcitrate => Cis-2-Methylaconitate + H2O  (cytosol)

20. 2-methylisocitrate dehydratase (MICITDr), EC 4.2.1.99
   Cis-2-Methylaconitate + H2O <=> Methylisocitrate  (cytosol)
   Genes: WP_054762240.1

21. Methylmalonyl-CoA mutase (MMM)
   Succinyl-CoA => (S)-Methylmalonyl-CoA  (cytosol)

22. Phosphomannomutase (PMANM), EC 5.4.2.8
   D-Mannose 1-phosphate <=> D-Mannose 6-phosphate  (cytosol)
   Genes: WP_054762679.1

23. Mannose-6-phosphate isomerase (MAN6PI), EC 5.3.1.8
   D-Mannose 6-phosphate <=> D-Fructose 6-phosphate  (cytosol)
   Genes: WP_054759069.1

24. Mannose 6-phosphate phosphatase (MN6PP)
   H2O + D-Mannose 6-phosphate => D-Mannose + Phosphate  (cytosol)
   Genes: WP_054760638.1

25. Hexokinase (D-mannose:ATP) (HEX4), EC 2.7.1.7
   ATP + D-Mannose => ADP + H+ + D-Mannose 6-phosphate  (cytosol)

26. Phosphopentomutase (PPM), EC 5.4.2, 5.4.2.2, 5.4.2.7
   Alpha-D-Ribose 1-phosphate <=> Alpha-D-Ribose 5-phosphate  (cytosol)
   Genes: WP_054760712.1

27. UDPglucose 4-epimerase (UDPG4E), EC 5.1.3.2
   UDPglucose <=> UDPgalactose  (cytosol)
   Genes: WP_054758296.1 or WP_054758961.1 or WP_054762695.1 or WP_054763720.1

Genes: WP_054761367.1, WP_054758282.1, WP_054759858.1, WP_054761711.1, WP_054762066.1, WP_054763181.1, WP_054763806.1, WP_082409614.1, WP_082409695.1, WP_082409814.1, WP_082409876.1, WP_054758934.1, WP_054762127.1, WP_054761296.1, WP_054758765.1, WP_054759069.1, WP_054762240.1, WP_054760638.1, WP_054761657.1, WP_054762679.1, WP_054760712.1, WP_054758913.1, WP_054758296.1, WP_054758961.1, WP_054762695.1, WP_054763720.1